A KEGG organism pathway
Organism: Staphylococcus aureus subsp. aureus 55/2053 (Prokaryotes > Bacteria > Bacilli > Staphylococcus)
Derived from the reference map by orthology, which does not show that the pathway is active here.

Reaction sequence 1:
1. L-Valine <=> 3-Methyl-2-oxobutanoic acid. L-Valine + 2-Oxoglutarate <=> 3-Methyl-2-oxobutanoic acid + L-Glutamate (R01214, EC 2.6.1.42). Catalysed by branched-chain amino acid aminotransferase: SAAG_00972.
2. 3-Methyl-2-oxobutanoic acid => 2-Dehydropantoate. 5,10-Methylenetetrahydrofolate + 3-Methyl-2-oxobutanoic acid + H2O <=> Tetrahydrofolate + 2-Dehydropantoate (R01226, EC 2.1.2.11). Catalysed by 3-methyl-2-oxobutanoate hydroxymethyltransferase: SAAG_00417.
3. 2-Dehydropantoate <=> (R)-Pantoate. (R)-Pantoate + NADP+ <=> 2-Dehydropantoate + NADPH + H+ (R02472, EC 1.1.1.169). Catalysed by 2-dehydropantoate 2-reductase: SAAG_00270, SAAG_00418.
4. New starting compound: L-Aspartate => beta-Alanine. L-Aspartate <=> beta-Alanine + CO2 (R00489, EC 4.1.1.11). Catalysed by aspartate 1-decarboxylase: SAAG_00415.
5. (R)-Pantoate + beta-Alanine => Pantothenate. ATP + (R)-Pantoate + beta-Alanine <=> AMP + Diphosphate + Pantothenate (R02473, EC 6.3.2.1). Catalysed by pantoate--beta-alanine ligase: SAAG_00416.

Reaction sequence 2:
1. Pantothenate => D-4'-Phosphopantothenate. ATP + Pantothenate <=> ADP + D-4'-Phosphopantothenate (R03018, EC 2.7.1.33). Catalysed by type II pantothenate kinase: SAAG_02344.
2. D-4'-Phosphopantothenate => (R)-4'-Phosphopantothenoyl-L-cysteine. CTP + D-4'-Phosphopantothenate + L-Cysteine <=> CMP + Diphosphate + (R)-4'-Phosphopantothenoyl-L-cysteine (R04231, EC 6.3.2.5). Catalysed by phosphopantothenoylcysteine decarboxylase / phosphopantothenate---cysteine ligase: SAAG_01808.
3. (R)-4'-Phosphopantothenoyl-L-cysteine => Pantetheine 4'-phosphate. (R)-4'-Phosphopantothenoyl-L-cysteine <=> Pantetheine 4'-phosphate + CO2 (R03269, EC 4.1.1.36). Catalysed by phosphopantothenoylcysteine decarboxylase / phosphopantothenate---cysteine ligase: SAAG_01808.
4. Pantetheine 4'-phosphate <=> Dephospho-CoA. ATP + Pantetheine 4'-phosphate <=> Diphosphate + Dephospho-CoA (R03035, EC 2.7.7.3). Catalysed by pantetheine-phosphate adenylyltransferase: SAAG_02233.
5. Dephospho-CoA => CoA. ATP + Dephospho-CoA <=> ADP + CoA (R00130, EC 2.7.1.24). Catalysed by dephospho-CoA kinase: SAAG_01592.

Further reactions:
- 3-Aminopropanal => beta-Alanine. 3-Aminopropanal + NAD+ + H2O <=> beta-Alanine + NADH + H+ (R00904, EC 1.2.1.3). Catalysed by aldehyde dehydrogenase (NAD+): SAAG_00650, SAAG_02336.
- CoA + Apo-[acyl-carrier protein] => Acyl-carrier protein + Adenosine 3',5'-bisphosphate. CoA + Apo-[acyl-carrier protein] <=> Adenosine 3',5'-bisphosphate + Acyl-carrier protein (R01625, EC 2.7.8.7). Catalysed by holo-[acyl-carrier protein] synthase: SAAG_02283.
- Pyruvate => (S)-2-Acetolactate. (S)-2-Acetolactate + CO2 <=> 2 Pyruvate (R00226, EC 2.2.1.6). Catalysed by acetolactate synthase I/II/III large subunit: SAAG_00041, SAAG_02553; acetolactate synthase I/III small subunit: SAAG_02554.
- (S)-2-Acetolactate => (R)-2,3-Dihydroxy-3-methylbutanoate. (R)-2,3-Dihydroxy-3-methylbutanoate + NADP+ <=> (S)-2-Acetolactate + NADPH + H+ (R04439, EC 1.1.1.86). Catalysed by ketol-acid reductoisomerase: SAAG_02555.
- (R)-2,3-Dihydroxy-3-methylbutanoate => 3-Methyl-2-oxobutanoic acid. (R)-2,3-Dihydroxy-3-methylbutanoate <=> 3-Methyl-2-oxobutanoic acid + H2O (R04441, EC 4.2.1.9). Catalysed by dihydroxy-acid dehydratase: SAAG_02552.
- Pantetheine => Pantetheine 4'-phosphate. ATP + Pantetheine <=> ADP + Pantetheine 4'-phosphate (R02971, EC 2.7.1.33). Catalysed by type II pantothenate kinase: SAAG_02344.
- N-((R)-Pantothenoyl)-L-cysteine => (R)-4'-Phosphopantothenoyl-L-cysteine. ATP + N-((R)-Pantothenoyl)-L-cysteine <=> ADP + (R)-4'-Phosphopantothenoyl-L-cysteine (R04391, EC 2.7.1.33). Catalysed by type II pantothenate kinase: SAAG_02344.

Name of this pathway: Pantothenate and CoA biosynthesis - Staphylococcus aureus subsp. aureus 55/2053
KEGG pathway saua00770
Class: Metabolism > Metabolism of cofactors and vitamins

Modules complete in this genome:
- Valine/isoleucine biosynthesis, pyruvate => valine / 2-oxobutanoate => isoleucine (M00019)
- Pantothenate biosynthesis, valine/L-aspartate => pantothenate (M00119)
- Coenzyme A biosynthesis, pantothenate => CoA (M00120)
